Mada106 (Talon-Jost/SynCom): trehalose biosynthesis I
Organism: an organism or community that the file does not name
9 reactions and 1 gene.

- UDP-glucose + D-glucose-6-phosphate ⇌ UDP + Trehalose 6-phosphate in the cytosol. UDPglucose:D-glucose-6-phosphate 1-alpha-D-glucosyltransferase (EC 2.4.1.15), encoded by gnl_DSMZ_unitig_0_quiver_consensus_298708_297332.
- H2O + Trehalose 6-phosphate → Phosphate + TRHL in the cytosol. Trehalose-6-phosphate phosphohydrolase (EC 3.1.3.12), no gene assigned.
- UDP-glucose + beta-D-Glucose 6-phosphate ⇌ UDP + Trehalose 6-phosphate in the cytosol. UDP-glucose:D-glucose-6-phosphate 1-alpha-D-glucosyltransferase (EC 2.4.1.15), encoded by gnl_DSMZ_unitig_0_quiver_consensus_298708_297332.
- UDP-glucose + 6-O-phosphonato-alpha-D-glucopyranose ⇌ UDP + Trehalose 6-phosphate in the cytosol. UDPglucose:D-glucose-6-phosphate 1-alpha-D-glucosyltransferase (EC 2.4.1.15), encoded by gnl_DSMZ_unitig_0_quiver_consensus_298708_297332.
- H2O + 6-O-mycolyl-trehalose-6-phosphate-c0 → Phosphate + alpha,alpha'-Trehalose 6-mycolate in the cytosol. 6-O-mycolyl-trehalose-6-phosphatase (EC 3.1.3.12), no gene assigned.
- H2O + 6-O-cis-methoxy-mycolyl-trehalose 6-phosphate → Phosphate + trehalose-cis-methoxy-mono-mycolate in the cytosol. 6-O-cis-methoxy-mycolyl-trehalose-6-phosphatase (EC 3.1.3.12), no gene assigned.
- H2O + 6-O-trans-methoxy-mycolyl-trehalose 6-phosphate → Phosphate + trehalose-trans-methoxy-mono-mycolate in the cytosol. 6-O-trans-methoxy-mycolyl-trehalose-6-phosphatase (EC 3.1.3.12), no gene assigned.
- H2O + 6-O-cis-keto-mycolyl-trehalose 6-phosphate → Phosphate + trehalose-cis-keto-mono-mycolate in the cytosol. 6-O-cis-keto-mycolyl-trehalose-6-phosphatase (EC 3.1.3.12), no gene assigned.
- H2O + 6-O-trans-keto-mycolyl-trehalose 6-phosphate → Phosphate + trehalose-trans-keto-mono-mycolate in the cytosol. 6-O-trans-keto-mycolyl-trehalose-6-phosphatase (EC 3.1.3.12), no gene assigned.